output_orthofinder_from_sf301 (PaulineGHG/aucomana): N-acetyl-D-galactosamine degradation
Organism: an organism or community that the file does not name
3 reactions and 5 genes.

1. N-acetylglucosamine-6-phosphate deacetylase
   H2O + N-acetyl-D-galactosamine 6-phosphate => D-galactosamine 6-phosphate + acetate  (cytosol)
   Genes: (ECIAI1_3285) or (ECIAI1_0655)

2. putative tagatose 6-phosphate kinase 2
   D-tagatofuranose 6-phosphate + ATP => H+ + D-tagatofuranose 1,6-bisphosphate + ADP  (cytosol)
   Genes: (ECIAI1_2169) or (ECIAI1_3280)

3. tagatose-bisphosphate aldolase 1
   D-tagatofuranose 1,6-bisphosphate => glycerone phosphate + D-glyceraldehyde 3-phosphate  (cytosol)
   Genes: ECIAI1_2170

Genes: ECIAI1_3285, ECIAI1_0655, ECIAI1_2170, ECIAI1_2169, ECIAI1_3280